One subsystem of AGORA 1.03 Blautia obeum ATCC 29174, a genome-scale metabolic model of Blautia obeum ATCC 29174: 27 reactions and 22 genes.

1. 4-amino-4-deoxychorismate synthase, EC 2.6.1.85
   chorismate + L-glutamine => 4-amino-4-deoxychorismate + L-glutamate(1-)  (cytosol)
   Genes: (g.1354.peg.2064 or g.1354.peg.714) or g.1354.peg.2532

2. 4-aminobenzoate synthase, EC 4.1.3.38
   4-amino-4-deoxychorismate => 4-Aminobenzoate + H+ + pyruvate  (cytosol)
   Genes: g.1354.peg.2654

3. dihydropteroate synthase
   2-Amino-4-hydroxy-6-hydroxymethyl-7,8-dihydropteridine + 4-Aminobenzoate => Dihydropteroate + H2O  (cytosol)
   Genes: g.1354.peg.2798

4. dihydrofolate synthase, EC 6.3.2.12, 6.3.2.17
   ATP + Dihydropteroate + L-glutamate(1-) => ADP + 7,8-Dihydrofolate + H+ + phosphate  (cytosol)
   Genes: (g.1354.peg.214 or g.1354.peg.121 or g.1354.peg.10) and (g.1354.peg.214 or g.1354.peg.10 or g.1354.peg.121)

5. dihydrofolate reductase
   7,8-Dihydrofolate + NADP+ <=> Folate + NADPH  (cytosol)
   Genes: g.1354.peg.2316

6. Dihydrofolate Reductase, EC 1.5.1.3
   7,8-Dihydrofolate + H+ + NADPH <=> NADP+ + 5,6,7,8-Tetrahydrofolate  (cytosol)
   Genes: g.1354.peg.2316

7. TetrahydrofolateL-glutamate gamma-ligase (ADP-forming), EC 6.3.2.17
   ATP + L-glutamate(1-) + 5,6,7,8-Tetrahydrofolate => ADP + H+ + phosphate + Tetrahydrofolyl-[Glu](2)  (cytosol)
   Genes: (g.1354.peg.10 or g.1354.peg.121 or g.1354.peg.214) and (g.1354.peg.214 or g.1354.peg.10 or g.1354.peg.121)

8. Formate-Tetrahydrofolate Ligase
   ATP + Formate + 5,6,7,8-Tetrahydrofolate => 10-Formyltetrahydrofolate + ADP + phosphate  (cytosol)
   Genes: g.1354.peg.98

9. Folylpolyglutamate Synthetase (10Fthf)
   10-Formyltetrahydrofolate + ATP + 4 L-glutamate(1-) => 10-formyltetrahydrofolate-[Glu](5) + ADP + 3 H2O + H+ + phosphate  (cytosol)
   Genes: (g.1354.peg.10 or g.1354.peg.121 or g.1354.peg.214) and (g.1354.peg.214 or g.1354.peg.121 or g.1354.peg.10)

10. Methenyltetrahydrofolate Cyclohydrolase, EC 1.5.1.15, 3.5.4.9
   H2O + 5,10-Methenyltetrahydrofolate <=> 10-Formyltetrahydrofolate + H+  (cytosol)
   Genes: g.1354.peg.98 or (g.1354.peg.3262 and g.1354.peg.3262)

11. Glutamate formiminotransferase (EC 2.1.2.5) @ Glutamate formyltransferase
   5-Formiminotetrahydrofolate + L-glutamate(1-) <=> N-Formimidoyl-L-glutamate + H+ + 5,6,7,8-Tetrahydrofolate  (cytosol)
   Genes: g.1354.peg.2502

12. Glycine Cleavage System, EC 1.4.4.2, 1.8.1.4, 2.1.2.10
   Glycine + NAD+ + 5,6,7,8-Tetrahydrofolate => CO2 + 5,10-Methylenetetrahydrofolate + NADH + Ammonium  (cytosol)
   Genes: g.1354.peg.371

13. methylenetetrahydrofolate reductase NADPH2
   5-Methyltetrahydrofolate + NADP+ <=> 2 H+ + 5,10-Methylenetetrahydrofolate + NADPH  (cytosol)
   Genes: g.1354.peg.2832

14. Methylenetetrahydrofolate Dehydrogenase (NADP), EC 1.5.1.5
   5,10-Methylenetetrahydrofolate + NADP+ <=> 5,10-Methenyltetrahydrofolate + NADPH  (cytosol)
   Genes: g.1354.peg.3262 and g.1354.peg.3262

15. aminomethyltransferase
   5-formyltetrahydrofolate(2-) + H+ <=> H2O + 5,10-Methenyltetrahydrofolate  (cytosol)
   Genes: g.1354.peg.371

16. Formiminotetrahydrofolate Cyclodeaminase (Ec 4.3.1.4)
   5-Formiminotetrahydrofolate + 2 H+ <=> 5,10-Methenyltetrahydrofolate + Ammonium  (cytosol)
   Genes: g.1354.peg.3185

17. 5-Methyltetrahydrofolate:NAD+ Oxidoreductase / Ec:1.5.1.20
   5-Methyltetrahydrofolate + NAD+ <=> 2 H+ + 5,10-Methylenetetrahydrofolate + NADH  (cytosol)
   Genes: g.1354.peg.2832

18. dihydropteroate synthase, EC 2.5.1.15
   2-Amino-4-hydroxy-6-hydroxymethyl-7,8-dihydropteridine diphosphate + 4-Aminobenzoate => Dihydropteroate + Diphosphate  (cytosol)
   Genes: g.1354.peg.2798

19. alkaline phosphatase (Dihydroneopterin), EC 3.1.3.1
   7,8-dihydroneopterin 3-triphosphate(4-) + 3 H2O => Dihydroneopterin + 2 H+ + 3 phosphate  (cytosol)
   Genes: g.1354.peg.2195

20. dihydroneopterin aldolase
   Dihydroneopterin => 2-Amino-4-hydroxy-6-hydroxymethyl-7,8-dihydropteridine + glycolaldehyde  (cytosol)
   Genes: g.1354.peg.2819

21. 2-amino-4-hydroxy-6-hydroxymethyldihydropteridine diphosphokinase
   2-Amino-4-hydroxy-6-hydroxymethyl-7,8-dihydropteridine + ATP => 2-Amino-4-hydroxy-6-hydroxymethyl-7,8-dihydropteridine diphosphate + AMP + H+  (cytosol)
   Genes: g.1354.peg.2819

22. Meso-diaminopimelate D-dehydrogenase
   meso-2,6-Diaminoheptanedioate + H2O + NADP+ <=> H+ + L-2-Amino-6-oxopimelate + NADPH + Ammonium  (cytosol)
   Genes: g.1354.peg.2583

23. 5-Formethyltetrahydrofolate Cyclo-Ligase, EC 6.3.3.2
   5-formyltetrahydrofolate(2-) + ATP => ADP + 5,10-Methenyltetrahydrofolate + phosphate  (cytosol)
   Genes: g.1354.peg.1008

24. GTP 7, 8-8, 9-Dihydrolase, EC 3.5.4.16
   GTP + H2O => Formamidopyrimidine nucleoside triphosphate  (cytosol)
   Genes: g.1354.peg.2577 or (g.1354.peg.1954 or g.1354.peg.1514)

25. Formamidopyrimidine Nucleoside Triphosphate 7, 8-8, 9-Dihydrolase, EC 3.5.4.16
   Formamidopyrimidine nucleoside triphosphate + H2O => 2,5-Diaminopyrimidine nucleoside triphosphate + Formate + H+  (cytosol)
   Genes: g.1354.peg.2577 or (g.1354.peg.1514 or g.1354.peg.1954)

26. GTP 7, 8-8, 9-Dihydrolase, EC 3.5.4.16
   2,5-Diaminopyrimidine nucleoside triphosphate => 2,5-Diamino-6-(5-triphosphoryl-3,4-trihydroxy-2-oxopentyl)- amino-4-oxopyrimidine  (cytosol)
   Genes: g.1354.peg.2577 or (g.1354.peg.1954 or g.1354.peg.1514)

27. 2-Amino-4-Hydroxy-6- (Erythro-1, 2, 3-Trihydroxypropyl) Dihydropteridine Triphosphate 7, 8-8, 9-Dihydrolase, EC 3.5.4.16
   7,8-dihydroneopterin 3-triphosphate(4-) + H2O => 2,5-Diamino-6-(5-triphosphoryl-3,4-trihydroxy-2-oxopentyl)- amino-4-oxopyrimidine  (cytosol)
   Genes: g.1354.peg.2577 or (g.1354.peg.1954 or g.1354.peg.1514)

Subsystem: Folate metabolism